One subsystem of AGORA2 Fusobacterium periodonticum 2 1 31, a genome-scale metabolic model of Fusobacterium periodonticum 2 1 31, version 2.01: 3 reactions and 3 genes.

1. 2-Oxobutanoate formate lyase, EC 2.3.1.54
   2-Oxobutanoate + CoA => Formate + Propanoyl-CoA  (cytosol)
   Genes: 469599.3.peg.470
   MetaNetX MNXR3938

2. Phosphate acetyltransferase, EC 2.3.1.8
   phosphate + Propanoyl-CoA => CoA + Propanoyl phosphate  (cytosol)
   Genes: 469599.3.peg.151
   MetaNetX MNXR4501

3. Propionate kinase, EC 2.7.2.1
   ADP + Propanoyl phosphate <=> ATP + Propionate  (cytosol)
   Genes: 469599.3.peg.149
   MetaNetX MNXR4375

Genes: 469599.3.peg.470, 469599.3.peg.149, 469599.3.peg.151

Subsystem: Propanoate metabolism